One subsystem of Lactobacillus salivarius strain KLA004 (Tjmoutinho/Lactobacillus), a genome-scale metabolic model of Ligilactobacillus salivarius: 8 reactions and 10 genes.
The model file names no subsystems; reactions are grouped by the subsystem or pathway that their identifiers have in BiGG, VMH, KEGG or MetaCyc, so a group may be only a fragment of its pathway.

1. (S)-2-Methyl-3-oxopropanoyl-CoA:pyruvate carboxyltransferase, EC 2.1.3.1
   Pyruvate + D-methylmalonyl-CoA <=> Oxaloacetate + Propionyl-CoA  (cytosol)
   Genes: 1624__SBML_DOTUSBML_DOT__peg_._1237

2. Malonyl-CoA:pyruvate carboxytransferase, EC 2.1.3.1
   Pyruvate + Malonyl-CoA <=> Acetyl-CoA + Oxaloacetate  (cytosol)
   Genes: 1624__SBML_DOTUSBML_DOT__peg_._1237

3. propanoyl-CoA:formate C-propanoyltransferase, EC 2.3.1.-, 2.3.1.54
   CoA + 2-Oxobutyrate <=> Formate + Propionyl-CoA  (cytosol)
   Genes: 1624__SBML_DOTUSBML_DOT__peg_._1100

4. propanoyl-CoA:phosphate propanoyltransferase, EC 2.3.1.-, 2.3.1.222, 2.3.1.8
   Phosphate + Propionyl-CoA <=> CoA + Propionyl phosphate  (cytosol)
   Genes: 1624__SBML_DOTUSBML_DOT__peg_._369

5. ATP:propanoate phosphotransferase, EC 2.7.2.1, 2.7.2.15
   ATP + Propionate <=> ADP + Propionyl phosphate  (cytosol)
   Genes: 1624__SBML_DOTUSBML_DOT__peg_._1404 or 1624__SBML_DOTUSBML_DOT__peg_._1545

6. 3-oxopropanoate:NADP+ oxidoreductase (CoA-malonylating), EC 1.2.1.-, 1.2.1.18, 1.2.1.75
   NADP + CoA + 3-Oxopropanoate <=> NADPH + H+ + Malonyl-CoA  (cytosol)
   Genes: 1624__SBML_DOTUSBML_DOT__peg_._130

7. (S)-Methylmalonyl-CoA hydrolase, EC 3.1.2.17
   H2O + D-methylmalonyl-CoA <=> CoA + H+ + Methylmalonate  (cytosol)
   Genes: 1624__SBML_DOTUSBML_DOT__peg_._1002

8. 2-Hydroxybutyrate:NAD+ oxidoreductase, EC 1.1.1.27
   NAD + 2-Hydroxybutyrate <=> NADH + H+ + 2-Oxobutyrate  (cytosol)
   Genes: 1624__SBML_DOTUSBML_DOT__peg_._2005 or 1624__SBML_DOTUSBML_DOT__peg_._2114 or 1624__SBML_DOTUSBML_DOT__peg_._704

Subsystem: Propanoate metabolism